Cardiolipin Biosynthesis CL(16:0/18:0/14:0/18:2(9Z,12Z)) (SMP0693493)

Organism: Rattus norvegicus
Category: Metabolite Pathway / Metabolic
Propagated by homology from SMP0238017

Summary
Cardiolipin (CL) is an important component of the inner mitochondrial membrane where it constitutes about 20% of the total lipid composition. It is essential for the optimal function of numerous enzymes that are involved in mitochondrial energy metabolism (Wikipedia). Cardiolipin biosynthesis occurs mainly in the mitochondria, but there also exists an alternative synthesis route for CDP-diacylglycerol that takes place in the endoplasmic reticulum. This second route may supplement this pathway. All membrane-localized enzymes are coloured dark green in the image. First, dihydroxyacetone phosphate (or glycerone phosphate) from glycolysis is used by the cytosolic enzyme glycerol-3-phosphate dehydrogenase [NAD(+)] to synthesize sn-glycerol 3-phosphate. Second, the mitochondrial outer membrane enzyme glycerol-3-phosphate acyltransferase esterifies an acyl-group to the sn-1 position of sn-glycerol 3-phosphate to form 1-acyl-sn-glycerol 3-phosphate (lysophosphatidic acid or LPA). Third, the enzyme 1-acyl-sn-glycerol-3-phosphate acyltransferase converts LPA into phosphatidic acid (PA or 1,2-diacyl-sn-glycerol 3-phosphate) by esterifying an acyl-group to the sn-2 position of the glycerol backbone. PA is then transferred to the inner mitochondrial membrane to continue cardiolipin synthesis. Fourth, magnesium-dependent phosphatidate cytidylyltransferase catalyzes the conversion of PA into CDP-diacylglycerol. Fifth, CDP-diacylglycerol--glycerol-3-phosphate 3-phosphatidyltransferase synthesizes phosphatidylglycerophosphate (PGP). Sixth, phosphatidylglycerophosphatase and protein-tyrosine phosphatase dephosphorylates PGP to form phosphatidylglycerol (PG). Last, cardiolipin synthase catalyzes the synthesis of cardiolipin by transferring a phosphatidyl group from a second CDP-diacylglycerol to PG. It requires a divalent metal cation cofactor.

References
PMID 15057822, PMID 22673903, PMID 15489334, PMID 15632090